SRR9205708.asm1 (Gibbons-Lab/2021_microbiome_course_data): Alternate Carbon, Levulinate Metabolism
Organism: an organism or community that the file does not name
7 reactions and 2 genes.
The model file names no subsystems; reactions are grouped by the subsystem or pathway that their identifiers have in BiGG, VMH, KEGG or MetaCyc, so a group may be only a fragment of its pathway.

1. Levulinate CoA ligase
   4 Oxopentanoate + ATP + CoA → 4 Oxopentanoyl CoA + AMP + Diphosphate  (cytosol)
   Genes: k141_99_106

2. 4 Oxopentanoyl CoA 4 dehydrogenase (NAD)
   4 Oxopentanoyl CoA + H+ + NADH → 4 Hydroxypentanoyl CoA + NAD+  (cytosol)
   Genes: k141_100_5

3. 4 Hydroxypentanoyl CoA kinase
   4 Hydroxypentanoyl CoA + ATP → 4 Phosphooxypentanoyl CoA + ADP + H+  (cytosol)

4. 4 (Phosphooxy pentanoyl CoA mutase
   4 Phosphooxypentanoyl CoA → 3 Pentenoyl CoA + Phosphate  (cytosol)

5. 4 (Phosphooxy pentanoyl CoA mutase
   3 Pentenoyl CoA ⇌ 2 Pentenoyl CoA  (cytosol)

6. 4 (Phosphooxy pentanoyl CoA mutase
   2 Pentenoyl CoA + H2O → 3-Hydroxypentoyl-CoA  (cytosol)

7. 4 Oxopentanoyl CoA 4 dehydrogenase (NADP)
   4 Oxopentanoyl CoA + H+ + NADPH → 4 Hydroxypentanoyl CoA + NADP+  (cytosol)
   Genes: k141_100_5